# Degradation of aromatic compounds - Corynebacterium pseudogenitalium
KEGG pathway cpsl01220
Organism: Corynebacterium pseudogenitalium (Prokaryotes > Bacteria > Actinomycetota > Corynebacterium)
Genes are placed on KEGG's reference pathway by orthology. The organism may not use every step.
Only part of this genome's gene assignments is listed here.
Class: Pathway map

Trans-cinnamate degradation, trans-cinnamate => acetyl-CoA (module M00545, partly present)
1. trans-Cinnamate => cis-3-(3-Carboxyethenyl)-3,5-cyclohexadiene-1,2-diol. trans-Cinnamate + Oxygen + NADH + H+ <=> cis-3-(3-Carboxyethenyl)-3,5-cyclohexadiene-1,2-diol + NAD+ (R06783, EC 1.14.12.19). Catalysed by 3-phenylpropionate/trans-cinnamate dioxygenase ferredoxin component: KBP54_01745.
2. cis-3-(3-Carboxyethenyl)-3,5-cyclohexadiene-1,2-diol => trans-2,3-Dihydroxycinnamate. cis-3-(3-Carboxyethenyl)-3,5-cyclohexadiene-1,2-diol + NAD+ <=> trans-2,3-Dihydroxycinnamate + NADH + H+ (R06785, EC 1.3.1.87). Catalysed by 2,3-dihydroxy-2,3-dihydrophenylpropionate dehydrogenase: KBP54_01730.
3. From the substrate of step 1: trans-Cinnamate => trans-3-Hydroxycinnamate. Reaction R06781.
4. trans-3-Hydroxycinnamate => trans-2,3-Dihydroxycinnamate. Reaction R06787.
5. trans-2,3-Dihydroxycinnamate => 2-Hydroxy-6-ketononatrienedioate. trans-2,3-Dihydroxycinnamate + Oxygen <=> 2-Hydroxy-6-ketononatrienedioate (R06788, EC 1.13.11.16). Catalysed by 2,3-dihydroxyphenylpropionate 1,2-dioxygenase: KBP54_01755.
6. 2-Hydroxy-6-ketononatrienedioate => 2-Hydroxy-2,4-pentadienoate. Reaction R06789.
7. 2-Hydroxy-2,4-pentadienoate => 4-Hydroxy-2-oxopentanoate. Reaction R02601.
8. 4-Hydroxy-2-oxopentanoate => Acetaldehyde. Acetaldehyde + Pyruvate <=> 4-Hydroxy-2-oxopentanoate (R00750, EC 4.1.3.39). Catalysed by 4-hydroxy 2-oxovalerate aldolase: dmpG (KBP54_01770).
9. Acetaldehyde => Acetyl-CoA. Acetaldehyde + CoA + NAD+ <=> Acetyl-CoA + NADH + H+ (R00228, EC 1.2.1.10). Catalysed by acetaldehyde dehydrogenase: KBP54_01765.

Further reactions
* 3-(2,3-Dihydroxyphenyl)propanoate => 2-Hydroxy-6-oxonona-2,4-diene-1,9-dioate. 3-(2,3-Dihydroxyphenyl)propanoate + Oxygen <=> 2-Hydroxy-6-oxonona-2,4-diene-1,9-dioate (R04376, EC 1.13.11.16). Catalysed by 2,3-dihydroxyphenylpropionate 1,2-dioxygenase: KBP54_01755.
* Phenylpropanoate => cis-3-(Carboxy-ethyl)-3,5-cyclo-hexadiene-1,2-diol. Phenylpropanoate + Oxygen + NADH + H+ <=> cis-3-(Carboxy-ethyl)-3,5-cyclo-hexadiene-1,2-diol + NAD+ (R06782, EC 1.14.12.19). Catalysed by 3-phenylpropionate/trans-cinnamate dioxygenase ferredoxin component: KBP54_01745.
* cis-3-(Carboxy-ethyl)-3,5-cyclo-hexadiene-1,2-diol => 3-(2,3-Dihydroxyphenyl)propanoate. cis-3-(Carboxy-ethyl)-3,5-cyclo-hexadiene-1,2-diol + NAD+ <=> 3-(2,3-Dihydroxyphenyl)propanoate + NADH + H+ (R06784, EC 1.3.1.87). Catalysed by 2,3-dihydroxy-2,3-dihydrophenylpropionate dehydrogenase: KBP54_01730.
